# Dioxin degradation - Sinorhizobium fredii NGR234
KEGG pathway rhi00621
Organism: Sinorhizobium fredii NGR234 (Prokaryotes > Bacteria > Alphaproteobacteria > Sinorhizobium)
Genes are placed on KEGG's reference pathway by orthology. The organism may not use every step.
Class: Metabolism > Xenobiotics biodegradation and metabolism

Dioxins and dioxin-like compounds, including PCDDs, PCDFs and PCBs, are persistent organic pollutants (POPs) that are resistant to environmental degradation. However, POPs can be degraded by certain microorganisms with acquisition of a novel set of enzymes, such as biphenyl degradation by Paraburkholderia xenovorans LB400 involving four novel enzymes encoded in operon-like structures. DDT, another POP, and carbazol are also known to be degraded in similar pathways.

Reactions:
* 2-Hydroxy-2,4-pentadienoate => 4-Hydroxy-2-oxopentanoate. 2-Hydroxy-2,4-pentadienoate + H2O <=> 4-Hydroxy-2-oxopentanoate (R02601, EC 4.2.1.80). Catalysed by 2-keto-4-pentenoate hydratase: NGR_b22610.
* 2-Hydroxymuconate <=> gamma-Oxalocrotonate (R03966, EC 5.3.2.6). Catalysed by 4-oxalocrotonate tautomerase: NGR_c18270.
